Pathway: Metabolic pathways - Proteus sp. NMG38-2 (part 1 of 6)
KEGG pathway pron01100
Organism: Proteus sp. NMG38-2 (Prokaryotes > Bacteria > Enterobacteria > Proteus)
Genes are placed on KEGG's reference pathway by orthology. The organism may not use every step.
Only part of this genome's gene assignments is listed here.
Class: Pathway map

Fatty acid biosynthesis, elongation (module M00083, complete in this genome):
1) Acetyl-[acyl-carrier protein] + Malonyl-[acyl-carrier protein] <=> Acetoacetyl-[acp]. Acetyl-[acyl-carrier protein] + Malonyl-[acyl-carrier protein] <=> Acetoacetyl-[acp] + CO2 + Acyl-carrier protein (R04355, EC 2.3.1.179, 2.3.1.41). Catalysed by 3-oxoacyl-[acyl-carrier-protein] synthase I: fabB (LG402_13445); 3-oxoacyl-[acyl-carrier-protein] synthase II: fabF (LG402_07525).
2) Acetoacetyl-[acp] <=> (3R)-3-Hydroxybutanoyl-[acyl-carrier protein]. Reaction R04533.
3) (3R)-3-Hydroxybutanoyl-[acyl-carrier protein] <=> But-2-enoyl-[acyl-carrier protein]. (3R)-3-Hydroxybutanoyl-[acyl-carrier protein] <=> But-2-enoyl-[acyl-carrier protein] + H2O (R04428, EC 4.2.1.59). Catalysed by 3-hydroxyacyl-[acyl-carrier protein] dehydratase / trans-2-decenoyl-[acyl-carrier protein] isomerase: fabA (LG402_06785).
4) But-2-enoyl-[acyl-carrier protein] <=> Butyryl-[acp]. Butyryl-[acp] + NAD+ <=> But-2-enoyl-[acyl-carrier protein] + NADH + H+ (R04429, EC 1.3.1.9). Catalysed by enoyl-[acyl-carrier protein] reductase I: fabI (LG402_08830). Alternatively: Butyryl-[acp] + NADP+ <=> But-2-enoyl-[acyl-carrier protein] + NADPH + H+ (R04430, EC 1.3.1.10). Catalysed by enoyl-[acyl-carrier protein] reductase I: fabI.
5) Butyryl-[acp] + Malonyl-[acyl-carrier protein] <=> 3-Oxohexanoyl-[acp]. Butyryl-[acp] + Malonyl-[acyl-carrier protein] <=> 3-Oxohexanoyl-[acp] + CO2 + Acyl-carrier protein (R04952, EC 2.3.1.179, 2.3.1.41). Catalysed by 3-oxoacyl-[acyl-carrier-protein] synthase I: fabB; 3-oxoacyl-[acyl-carrier-protein] synthase II: fabF.
6) 3-Oxohexanoyl-[acp] <=> (3R)-3-Hydroxyhexanoyl-[acyl-carrier protein]. Reaction R04953.
7) (3R)-3-Hydroxyhexanoyl-[acyl-carrier protein] <=> trans-Hex-2-enoyl-[acp]. (3R)-3-Hydroxyhexanoyl-[acyl-carrier protein] <=> trans-Hex-2-enoyl-[acp] + H2O (R04954, EC 4.2.1.59). Catalysed by 3-hydroxyacyl-[acyl-carrier protein] dehydratase / trans-2-decenoyl-[acyl-carrier protein] isomerase: fabA.
8) trans-Hex-2-enoyl-[acp] <=> Hexanoyl-[acp]. Hexanoyl-[acp] + NAD+ <=> trans-Hex-2-enoyl-[acp] + NADH + H+ (R04955, EC 1.3.1.9). Catalysed by enoyl-[acyl-carrier protein] reductase I: fabI. Alternatively: Hexanoyl-[acp] + NADP+ <=> trans-Hex-2-enoyl-[acp] + NADPH + H+ (R04956, EC 1.3.1.10). Catalysed by enoyl-[acyl-carrier protein] reductase I: fabI.
9) Hexanoyl-[acp] + Malonyl-[acyl-carrier protein] <=> 3-Oxooctanoyl-[acp]. Hexanoyl-[acp] + Malonyl-[acyl-carrier protein] <=> 3-Oxooctanoyl-[acp] + CO2 + Acyl-carrier protein (R04957, EC 2.3.1.179, 2.3.1.41). Catalysed by 3-oxoacyl-[acyl-carrier-protein] synthase I: fabB; 3-oxoacyl-[acyl-carrier-protein] synthase II: fabF.
10) 3-Oxooctanoyl-[acp] <=> (3R)-3-Hydroxyoctanoyl-[acyl-carrier protein]. Reaction R04536.
11) (3R)-3-Hydroxyoctanoyl-[acyl-carrier protein] <=> trans-Oct-2-enoyl-[acp]. (3R)-3-Hydroxyoctanoyl-[acyl-carrier protein] <=> trans-Oct-2-enoyl-[acp] + H2O (R04537, EC 4.2.1.59). Catalysed by 3-hydroxyacyl-[acyl-carrier protein] dehydratase / trans-2-decenoyl-[acyl-carrier protein] isomerase: fabA.
12) trans-Oct-2-enoyl-[acp] <=> Octanoyl-[acp]. Octanoyl-[acp] + NAD+ <=> trans-Oct-2-enoyl-[acp] + NADH + H+ (R04958, EC 1.3.1.9). Catalysed by enoyl-[acyl-carrier protein] reductase I: fabI. Alternatively: Octanoyl-[acp] + NADP+ <=> trans-Oct-2-enoyl-[acp] + NADPH + H+ (R04959, EC 1.3.1.10). Catalysed by enoyl-[acyl-carrier protein] reductase I: fabI.
13) Octanoyl-[acp] + Malonyl-[acyl-carrier protein] <=> 3-Oxodecanoyl-[acp]. Octanoyl-[acp] + Malonyl-[acyl-carrier protein] <=> 3-Oxodecanoyl-[acp] + CO2 + Acyl-carrier protein (R04960, EC 2.3.1.179, 2.3.1.41). Catalysed by 3-oxoacyl-[acyl-carrier-protein] synthase I: fabB; 3-oxoacyl-[acyl-carrier-protein] synthase II: fabF.
14) 3-Oxodecanoyl-[acp] <=> (3R)-3-Hydroxydecanoyl-[acyl-carrier protein]. Reaction R04534.
15) (3R)-3-Hydroxydecanoyl-[acyl-carrier protein] <=> trans-Dec-2-enoyl-[acp]. (3R)-3-Hydroxydecanoyl-[acyl-carrier protein] <=> trans-Dec-2-enoyl-[acp] + H2O (R04535, EC 4.2.1.59). Catalysed by 3-hydroxyacyl-[acyl-carrier protein] dehydratase / trans-2-decenoyl-[acyl-carrier protein] isomerase: fabA.
16) trans-Dec-2-enoyl-[acp] <=> Decanoyl-[acp]. Decanoyl-[acp] + NAD+ <=> trans-Dec-2-enoyl-[acp] + NADH + H+ (R04961, EC 1.3.1.9). Catalysed by enoyl-[acyl-carrier protein] reductase I: fabI. Alternatively: Decanoyl-[acp] + NADP+ <=> trans-Dec-2-enoyl-[acp] + NADPH + H+ (R04962, EC 1.3.1.10). Catalysed by enoyl-[acyl-carrier protein] reductase I: fabI.
17) Decanoyl-[acp] + Malonyl-[acyl-carrier protein] <=> 3-Oxododecanoyl-[acp]. Decanoyl-[acp] + Malonyl-[acyl-carrier protein] <=> 3-Oxododecanoyl-[acp] + CO2 + Acyl-carrier protein (R04963, EC 2.3.1.179, 2.3.1.41). Catalysed by 3-oxoacyl-[acyl-carrier-protein] synthase I: fabB; 3-oxoacyl-[acyl-carrier-protein] synthase II: fabF.
18) 3-Oxododecanoyl-[acp] <=> (3R)-3-Hydroxydodecanoyl-[acyl-carrier protein]. Reaction R04964.
19) (3R)-3-Hydroxydodecanoyl-[acyl-carrier protein] <=> trans-Dodec-2-enoyl-[acp]. (3R)-3-Hydroxydodecanoyl-[acyl-carrier protein] <=> trans-Dodec-2-enoyl-[acp] + H2O (R04965, EC 4.2.1.59). Catalysed by 3-hydroxyacyl-[acyl-carrier protein] dehydratase / trans-2-decenoyl-[acyl-carrier protein] isomerase: fabA.
20) trans-Dodec-2-enoyl-[acp] <=> Dodecanoyl-[acyl-carrier protein]. Dodecanoyl-[acyl-carrier protein] + NAD+ <=> trans-Dodec-2-enoyl-[acp] + NADH + H+ (R04724, EC 1.3.1.9). Catalysed by enoyl-[acyl-carrier protein] reductase I: fabI. Alternatively: Dodecanoyl-[acyl-carrier protein] + NADP+ <=> trans-Dodec-2-enoyl-[acp] + NADPH + H+ (R04725, EC 1.3.1.10). Catalysed by enoyl-[acyl-carrier protein] reductase I: fabI.
21) Dodecanoyl-[acyl-carrier protein] + Malonyl-[acyl-carrier protein] <=> 3-Oxotetradecanoyl-[acp]. Dodecanoyl-[acyl-carrier protein] + Malonyl-[acyl-carrier protein] <=> 3-Oxotetradecanoyl-[acp] + CO2 + Acyl-carrier protein (R04726, EC 2.3.1.179, 2.3.1.41). Catalysed by 3-oxoacyl-[acyl-carrier-protein] synthase I: fabB; 3-oxoacyl-[acyl-carrier-protein] synthase II: fabF.
22) 3-Oxotetradecanoyl-[acp] <=> (3R)-3-Hydroxytetradecanoyl-[acyl-carrier protein]. Reaction R04566.
23) (3R)-3-Hydroxytetradecanoyl-[acyl-carrier protein] <=> trans-Tetradec-2-enoyl-[acp]. (3R)-3-Hydroxytetradecanoyl-[acyl-carrier protein] <=> trans-Tetradec-2-enoyl-[acp] + H2O (R04568, EC 4.2.1.59). Catalysed by 3-hydroxyacyl-[acyl-carrier protein] dehydratase / trans-2-decenoyl-[acyl-carrier protein] isomerase: fabA.
24) trans-Tetradec-2-enoyl-[acp] <=> Tetradecanoyl-[acp]. Tetradecanoyl-[acp] + NAD+ <=> trans-Tetradec-2-enoyl-[acp] + NADH + H+ (R04966, EC 1.3.1.9). Catalysed by enoyl-[acyl-carrier protein] reductase I: fabI. Alternatively: Tetradecanoyl-[acp] + NADP+ <=> trans-Tetradec-2-enoyl-[acp] + NADPH + H+ (R04967, EC 1.3.1.10). Catalysed by enoyl-[acyl-carrier protein] reductase I: fabI.
25) Tetradecanoyl-[acp] + Malonyl-[acyl-carrier protein] <=> 3-Oxohexadecanoyl-[acp]. Tetradecanoyl-[acp] + Malonyl-[acyl-carrier protein] <=> 3-Oxohexadecanoyl-[acp] + CO2 + Acyl-carrier protein (R04968, EC 2.3.1.179, 2.3.1.41). Catalysed by 3-oxoacyl-[acyl-carrier-protein] synthase I: fabB; 3-oxoacyl-[acyl-carrier-protein] synthase II: fabF.
26) 3-Oxohexadecanoyl-[acp] <=> (3R)-3-Hydroxypalmitoyl-[acyl-carrier protein]. Reaction R04543.
27) (3R)-3-Hydroxypalmitoyl-[acyl-carrier protein] <=> trans-Hexadec-2-enoyl-[acp]. (3R)-3-Hydroxypalmitoyl-[acyl-carrier protein] <=> trans-Hexadec-2-enoyl-[acp] + H2O (R04544, EC 4.2.1.59). Catalysed by 3-hydroxyacyl-[acyl-carrier protein] dehydratase / trans-2-decenoyl-[acyl-carrier protein] isomerase: fabA.
28) trans-Hexadec-2-enoyl-[acp] <=> Hexadecanoyl-[acp]. Hexadecanoyl-[acp] + NAD+ <=> trans-Hexadec-2-enoyl-[acp] + NADH + H+ (R04969, EC 1.3.1.9). Catalysed by enoyl-[acyl-carrier protein] reductase I: fabI. Alternatively: Hexadecanoyl-[acp] + NADP+ <=> trans-Hexadec-2-enoyl-[acp] + NADPH + H+ (R04970, EC 1.3.1.10). Catalysed by enoyl-[acyl-carrier protein] reductase I: fabI.

beta-Oxidation (module M00087, complete in this genome):
1) Palmitoyl-CoA <=> trans-Hexadec-2-enoyl-CoA. Palmitoyl-CoA + FAD <=> trans-Hexadec-2-enoyl-CoA + FADH2 (R01279, EC 1.3.99.-). Catalysed by acyl-CoA dehydrogenase: fadE (LG402_04810).
2) trans-Hexadec-2-enoyl-CoA <=> (S)-3-Hydroxyhexadecanoyl-CoA. (S)-3-Hydroxyhexadecanoyl-CoA <=> trans-Hexadec-2-enoyl-CoA + H2O (R04738, EC 4.2.1.17). Catalysed by 3-hydroxyacyl-CoA dehydrogenase / enoyl-CoA hydratase / 3-hydroxybutyryl-CoA epimerase: fadJ (LG402_13500); 3-hydroxyacyl-CoA dehydrogenase / enoyl-CoA hydratase / 3-hydroxybutyryl-CoA epimerase / enoyl-CoA isomerase: fadB (LG402_02150).
3) (S)-3-Hydroxyhexadecanoyl-CoA <=> 3-Oxopalmitoyl-CoA. (S)-3-Hydroxyhexadecanoyl-CoA + NAD+ <=> 3-Oxopalmitoyl-CoA + NADH + H+ (R04737, EC 1.1.1.35). Catalysed by 3-hydroxyacyl-CoA dehydrogenase / enoyl-CoA hydratase / 3-hydroxybutyryl-CoA epimerase: fadJ; 3-hydroxyacyl-CoA dehydrogenase / enoyl-CoA hydratase / 3-hydroxybutyryl-CoA epimerase / enoyl-CoA isomerase: fadB.
4) 3-Oxopalmitoyl-CoA <=> Tetradecanoyl-CoA + Acetyl-CoA. Tetradecanoyl-CoA + Acetyl-CoA <=> CoA + 3-Oxopalmitoyl-CoA (R03991, EC 2.3.1.16). Catalysed by acetyl-CoA acyltransferase: fadA (LG402_02145), fadI (LG402_13505).
5) Tetradecanoyl-CoA <=> trans-Tetradec-2-enoyl-CoA. Tetradecanoyl-CoA + FAD <=> trans-Tetradec-2-enoyl-CoA + FADH2 (R03990, EC 1.3.99.-). Catalysed by acyl-CoA dehydrogenase: fadE.
6) trans-Tetradec-2-enoyl-CoA <=> (S)-3-Hydroxytetradecanoyl-CoA. (S)-3-Hydroxytetradecanoyl-CoA <=> trans-Tetradec-2-enoyl-CoA + H2O (R04740, EC 4.2.1.17). Catalysed by 3-hydroxyacyl-CoA dehydrogenase / enoyl-CoA hydratase / 3-hydroxybutyryl-CoA epimerase: fadJ; 3-hydroxyacyl-CoA dehydrogenase / enoyl-CoA hydratase / 3-hydroxybutyryl-CoA epimerase / enoyl-CoA isomerase: fadB.
7) (S)-3-Hydroxytetradecanoyl-CoA <=> 3-Oxotetradecanoyl-CoA. (S)-3-Hydroxytetradecanoyl-CoA + NAD+ <=> 3-Oxotetradecanoyl-CoA + NADH (R04739, EC 1.1.1.35). Catalysed by 3-hydroxyacyl-CoA dehydrogenase / enoyl-CoA hydratase / 3-hydroxybutyryl-CoA epimerase: fadJ; 3-hydroxyacyl-CoA dehydrogenase / enoyl-CoA hydratase / 3-hydroxybutyryl-CoA epimerase / enoyl-CoA isomerase: fadB.
8) 3-Oxotetradecanoyl-CoA <=> Lauroyl-CoA + Acetyl-CoA. Lauroyl-CoA + Acetyl-CoA <=> CoA + 3-Oxotetradecanoyl-CoA (R03858, EC 2.3.1.16). Catalysed by acetyl-CoA acyltransferase: fadA, fadI.
9) Lauroyl-CoA <=> 2-trans-Dodecenoyl-CoA. Lauroyl-CoA + FAD <=> 2-trans-Dodecenoyl-CoA + FADH2 (R03857, EC 1.3.99.-). Catalysed by acyl-CoA dehydrogenase: fadE.
10) 2-trans-Dodecenoyl-CoA <=> (S)-3-Hydroxydodecanoyl-CoA. (S)-3-Hydroxydodecanoyl-CoA <=> 2-trans-Dodecenoyl-CoA + H2O (R04170, EC 4.2.1.17). Catalysed by 3-hydroxyacyl-CoA dehydrogenase / enoyl-CoA hydratase / 3-hydroxybutyryl-CoA epimerase: fadJ; 3-hydroxyacyl-CoA dehydrogenase / enoyl-CoA hydratase / 3-hydroxybutyryl-CoA epimerase / enoyl-CoA isomerase: fadB.
11) (S)-3-Hydroxydodecanoyl-CoA <=> 3-Oxododecanoyl-CoA. (S)-3-Hydroxydodecanoyl-CoA + NAD+ <=> 3-Oxododecanoyl-CoA + NADH + H+ (R04741, EC 1.1.1.35). Catalysed by 3-hydroxyacyl-CoA dehydrogenase / enoyl-CoA hydratase / 3-hydroxybutyryl-CoA epimerase: fadJ; 3-hydroxyacyl-CoA dehydrogenase / enoyl-CoA hydratase / 3-hydroxybutyryl-CoA epimerase / enoyl-CoA isomerase: fadB.
12) 3-Oxododecanoyl-CoA <=> Decanoyl-CoA + Acetyl-CoA. Decanoyl-CoA + Acetyl-CoA <=> CoA + 3-Oxododecanoyl-CoA (R04742, EC 2.3.1.16). Catalysed by acetyl-CoA acyltransferase: fadA, fadI.
13) Decanoyl-CoA <=> trans-Dec-2-enoyl-CoA. Decanoyl-CoA + FAD <=> trans-Dec-2-enoyl-CoA + FADH2 (R04754, EC 1.3.99.-). Catalysed by acyl-CoA dehydrogenase: fadE.
14) trans-Dec-2-enoyl-CoA <=> (S)-Hydroxydecanoyl-CoA. (S)-Hydroxydecanoyl-CoA <=> trans-Dec-2-enoyl-CoA + H2O (R04744, EC 4.2.1.17). Catalysed by 3-hydroxyacyl-CoA dehydrogenase / enoyl-CoA hydratase / 3-hydroxybutyryl-CoA epimerase: fadJ; 3-hydroxyacyl-CoA dehydrogenase / enoyl-CoA hydratase / 3-hydroxybutyryl-CoA epimerase / enoyl-CoA isomerase: fadB.
15) (S)-Hydroxydecanoyl-CoA <=> 3-Oxodecanoyl-CoA. Reaction R04743.
16) 3-Oxodecanoyl-CoA <=> Octanoyl-CoA + Acetyl-CoA. Octanoyl-CoA + Acetyl-CoA <=> CoA + 3-Oxodecanoyl-CoA (R03778, EC 2.3.1.16). Catalysed by acetyl-CoA acyltransferase: fadA, fadI.
17) Octanoyl-CoA <=> trans-Oct-2-enoyl-CoA. Octanoyl-CoA + FAD <=> trans-Oct-2-enoyl-CoA + FADH2 (R03777, EC 1.3.99.-). Catalysed by acyl-CoA dehydrogenase: fadE.
18) trans-Oct-2-enoyl-CoA <=> (S)-3-Hydroxyoctanoyl-CoA. (S)-3-Hydroxyoctanoyl-CoA <=> trans-Oct-2-enoyl-CoA + H2O (R04746, EC 4.2.1.17). Catalysed by 3-hydroxyacyl-CoA dehydrogenase / enoyl-CoA hydratase / 3-hydroxybutyryl-CoA epimerase: fadJ; 3-hydroxyacyl-CoA dehydrogenase / enoyl-CoA hydratase / 3-hydroxybutyryl-CoA epimerase / enoyl-CoA isomerase: fadB.
19) (S)-3-Hydroxyoctanoyl-CoA <=> 3-Oxooctanoyl-CoA. (S)-3-Hydroxyoctanoyl-CoA + NAD+ <=> 3-Oxooctanoyl-CoA + NADH + H+ (R04745, EC 1.1.1.35). Catalysed by 3-hydroxyacyl-CoA dehydrogenase / enoyl-CoA hydratase / 3-hydroxybutyryl-CoA epimerase: fadJ; 3-hydroxyacyl-CoA dehydrogenase / enoyl-CoA hydratase / 3-hydroxybutyryl-CoA epimerase / enoyl-CoA isomerase: fadB.
20) 3-Oxooctanoyl-CoA <=> Hexanoyl-CoA + Acetyl-CoA. Hexanoyl-CoA + Acetyl-CoA <=> CoA + 3-Oxooctanoyl-CoA (R04747, EC 2.3.1.16). Catalysed by acetyl-CoA acyltransferase: fadA, fadI.
21) Hexanoyl-CoA <=> trans-Hex-2-enoyl-CoA. Hexanoyl-CoA + FAD <=> trans-Hex-2-enoyl-CoA + FADH2 (R04751, EC 1.3.99.-). Catalysed by acyl-CoA dehydrogenase: fadE.
22) trans-Hex-2-enoyl-CoA <=> (S)-Hydroxyhexanoyl-CoA. (S)-Hydroxyhexanoyl-CoA <=> trans-Hex-2-enoyl-CoA + H2O (R04749, EC 4.2.1.17). Catalysed by 3-hydroxyacyl-CoA dehydrogenase / enoyl-CoA hydratase / 3-hydroxybutyryl-CoA epimerase: fadJ; 3-hydroxyacyl-CoA dehydrogenase / enoyl-CoA hydratase / 3-hydroxybutyryl-CoA epimerase / enoyl-CoA isomerase: fadB.
23) (S)-Hydroxyhexanoyl-CoA <=> 3-Oxohexanoyl-CoA. (S)-Hydroxyhexanoyl-CoA + NAD+ <=> 3-Oxohexanoyl-CoA + NADH + H+ (R04748, EC 1.1.1.35). Catalysed by 3-hydroxyacyl-CoA dehydrogenase / enoyl-CoA hydratase / 3-hydroxybutyryl-CoA epimerase: fadJ; 3-hydroxyacyl-CoA dehydrogenase / enoyl-CoA hydratase / 3-hydroxybutyryl-CoA epimerase / enoyl-CoA isomerase: fadB.
24) 3-Oxohexanoyl-CoA <=> Butanoyl-CoA + Acetyl-CoA. Acetyl-CoA + Butanoyl-CoA <=> CoA + 3-Oxohexanoyl-CoA (R01177, EC 2.3.1.16). Catalysed by acetyl-CoA acyltransferase: fadA, fadI.
25) Butanoyl-CoA <=> Crotonoyl-CoA. Butanoyl-CoA + FAD <=> FADH2 + Crotonoyl-CoA (R01175, EC 1.3.99.-). Catalysed by acyl-CoA dehydrogenase: fadE.
26) Crotonoyl-CoA <=> (S)-3-Hydroxybutanoyl-CoA. (S)-3-Hydroxybutanoyl-CoA <=> Crotonoyl-CoA + H2O (R03026, EC 4.2.1.17). Catalysed by 3-hydroxyacyl-CoA dehydrogenase / enoyl-CoA hydratase / 3-hydroxybutyryl-CoA epimerase: fadJ; 3-hydroxyacyl-CoA dehydrogenase / enoyl-CoA hydratase / 3-hydroxybutyryl-CoA epimerase / enoyl-CoA isomerase: fadB.
27) (S)-3-Hydroxybutanoyl-CoA <=> Acetoacetyl-CoA. (S)-3-Hydroxybutanoyl-CoA + NAD+ <=> Acetoacetyl-CoA + NADH + H+ (R01975, EC 1.1.1.35). Catalysed by 3-hydroxyacyl-CoA dehydrogenase / enoyl-CoA hydratase / 3-hydroxybutyryl-CoA epimerase: fadJ; 3-hydroxyacyl-CoA dehydrogenase / enoyl-CoA hydratase / 3-hydroxybutyryl-CoA epimerase / enoyl-CoA isomerase: fadB.
28) Acetoacetyl-CoA <=> Acetyl-CoA. 2 Acetyl-CoA <=> CoA + Acetoacetyl-CoA (R00238, EC 2.3.1.16). Catalysed by acetyl-CoA acyltransferase: fadA, fadI.

Pentose phosphate pathway (Pentose phosphate cycle) (module M00004, complete in this genome):
1) beta-D-Glucose 6-phosphate <=> D-Glucono-1,5-lactone 6-phosphate. beta-D-Glucose 6-phosphate + NADP+ <=> D-Glucono-1,5-lactone 6-phosphate + NADPH + H+ (R02736, EC 1.1.1.363, 1.1.1.49). Catalysed by glucose-6-phosphate 1-dehydrogenase: zwf (LG402_10675). Alternatively: beta-D-Glucose 6-phosphate + NAD+ <=> D-Glucono-1,5-lactone 6-phosphate + NADH + H+ (R10907, EC 1.1.1.363). Catalysed by glucose-6-phosphate 1-dehydrogenase: zwf.
2) D-Glucono-1,5-lactone 6-phosphate <=> 6-Phospho-D-gluconate. D-Glucono-1,5-lactone 6-phosphate + H2O <=> 6-Phospho-D-gluconate (R02035, EC 3.1.1.31). Catalysed by 6-phosphogluconolactonase: pgl (LG402_05850).
3) 6-Phospho-D-gluconate <=> D-Ribulose 5-phosphate. 6-Phospho-D-gluconate + NADP+ <=> D-Ribulose 5-phosphate + CO2 + NADPH + H+ (R01528, EC 1.1.1.44). Catalysed by 6-phosphogluconate dehydrogenase: gndA (LG402_06255). Alternatively: 6-Phospho-D-gluconate + NAD+ <=> D-Ribulose 5-phosphate + CO2 + NADH + H+ (R10221, EC 1.1.1.343). Catalysed by 6-phosphogluconate dehydrogenase: gndA.
4) D-Ribulose 5-phosphate <=> D-Xylulose 5-phosphate (R01529, EC 5.1.3.1). Catalysed by ribulose-phosphate 3-epimerase: rpe (LG402_20150).
5) From the product of step 3: D-Ribulose 5-phosphate <=> D-Ribose 5-phosphate. D-Ribose 5-phosphate <=> D-Ribulose 5-phosphate (R01056, EC 5.3.1.6). Catalysed by ribose 5-phosphate isomerase A: rpiA (LG402_14740).
6) D-Ribose 5-phosphate + D-Xylulose 5-phosphate <=> Sedoheptulose 7-phosphate + D-Glyceraldehyde 3-phosphate. Sedoheptulose 7-phosphate + D-Glyceraldehyde 3-phosphate <=> D-Ribose 5-phosphate + D-Xylulose 5-phosphate (R01641, EC 2.2.1.1). Catalysed by transketolase: tkt (LG402_04400).
7) Sedoheptulose 7-phosphate + D-Glyceraldehyde 3-phosphate <=> D-Erythrose 4-phosphate + D-Fructose 6-phosphate (R08575, EC 2.2.1.2). Catalysed by transaldolase: tal (LG402_03165).
8) D-Erythrose 4-phosphate + D-Xylulose 5-phosphate <=> D-Fructose 6-phosphate + D-Glyceraldehyde 3-phosphate. D-Fructose 6-phosphate + D-Glyceraldehyde 3-phosphate <=> D-Erythrose 4-phosphate + D-Xylulose 5-phosphate (R01067, EC 2.2.1.1). Catalysed by transketolase: tkt.
9) D-Fructose 6-phosphate <=> alpha-D-Glucose 6-phosphate. alpha-D-Glucose 6-phosphate <=> D-Fructose 6-phosphate (R13199, EC 5.3.1.9). Catalysed by glucose-6-phosphate isomerase: pgi (LG402_18765).
10) alpha-D-Glucose 6-phosphate <=> beta-D-Glucose 6-phosphate (R02739, EC 5.3.1.9). Catalysed by glucose-6-phosphate isomerase: pgi.

Valine/isoleucine biosynthesis, pyruvate => valine / 2-oxobutanoate => isoleucine (module M00019, complete in this genome):
1) Pyruvate <=> (S)-2-Acetolactate. (S)-2-Acetolactate + CO2 <=> 2 Pyruvate (R00226, EC 2.2.1.6). Catalysed by acetolactate synthase I/III small subunit: ilvN (LG402_01970); acetolactate synthase II small subunit: ilvM (LG402_00910).
2) (S)-2-Acetolactate <=> 3-Hydroxy-3-methyl-2-oxobutanoic acid (R05071, EC 1.1.1.86). Catalysed by ketol-acid reductoisomerase: ilvC (LG402_00935).
3) 3-Hydroxy-3-methyl-2-oxobutanoic acid => (R)-2,3-Dihydroxy-3-methylbutanoate. (R)-2,3-Dihydroxy-3-methylbutanoate + NADP+ <=> 3-Hydroxy-3-methyl-2-oxobutanoic acid + NADPH + H+ (R04440, EC 1.1.1.86). Catalysed by ketol-acid reductoisomerase: ilvC.
  Alternative to steps 2-3: (S)-2-Acetolactate => (R)-2,3-Dihydroxy-3-methylbutanoate. (R)-2,3-Dihydroxy-3-methylbutanoate + NADP+ <=> (S)-2-Acetolactate + NADPH + H+ (R04439, EC 1.1.1.86). Catalysed by ketol-acid reductoisomerase: ilvC.
4) (R)-2,3-Dihydroxy-3-methylbutanoate <=> 3-Methyl-2-oxobutanoic acid. (R)-2,3-Dihydroxy-3-methylbutanoate <=> 3-Methyl-2-oxobutanoic acid + H2O (R04441, EC 4.2.1.9). Catalysed by dihydroxy-acid dehydratase: ilvD (LG402_00920).
5) 3-Methyl-2-oxobutanoic acid <=> L-Valine. L-Valine + 2-Oxoglutarate <=> 3-Methyl-2-oxobutanoic acid + L-Glutamate (R01214, EC 2.6.1.42). Catalysed by branched-chain amino acid aminotransferase: LG402_00915.
6) New starting compound: 2-Oxobutanoate <=> (S)-2-Aceto-2-hydroxybutanoate. Pyruvate + 2-Oxobutanoate <=> (S)-2-Aceto-2-hydroxybutanoate + CO2 (R08648, EC 2.2.1.6). Catalysed by acetolactate synthase I/III small subunit: ilvN; acetolactate synthase II small subunit: ilvM.
7) (S)-2-Aceto-2-hydroxybutanoate <=> (R)-3-Hydroxy-3-methyl-2-oxopentanoate (R05069, EC 1.1.1.86). Catalysed by ketol-acid reductoisomerase: ilvC.
8) (R)-3-Hydroxy-3-methyl-2-oxopentanoate => (R)-2,3-Dihydroxy-3-methylpentanoate. (R)-2,3-Dihydroxy-3-methylpentanoate + NADP+ <=> (R)-3-Hydroxy-3-methyl-2-oxopentanoate + NADPH + H+ (R05068, EC 1.1.1.86). Catalysed by ketol-acid reductoisomerase: ilvC.
9) (R)-2,3-Dihydroxy-3-methylpentanoate <=> (S)-3-Methyl-2-oxopentanoic acid. (R)-2,3-Dihydroxy-3-methylpentanoate <=> (S)-3-Methyl-2-oxopentanoic acid + H2O (R05070, EC 4.2.1.9). Catalysed by dihydroxy-acid dehydratase: ilvD.
10) (S)-3-Methyl-2-oxopentanoic acid <=> L-Isoleucine. L-Isoleucine + 2-Oxoglutarate <=> (S)-3-Methyl-2-oxopentanoic acid + L-Glutamate (R02199, EC 2.6.1.42). Catalysed by branched-chain amino acid aminotransferase: LG402_00915.

Methionine biosynthesis, aspartate => homoserine => methionine (module M00017, complete in this genome):
1) L-Aspartate <=> 4-Phospho-L-aspartate. ATP + L-Aspartate <=> ADP + 4-Phospho-L-aspartate (R00480, EC 2.7.2.4). Catalysed by aspartate kinase: lysC (LG402_18770); bifunctional aspartokinase / homoserine dehydrogenase 1: thrA (LG402_03140).
2) 4-Phospho-L-aspartate <=> L-Aspartate 4-semialdehyde. L-Aspartate 4-semialdehyde + Orthophosphate + NADP+ <=> 4-Phospho-L-aspartate + NADPH + H+ (R02291, EC 1.2.1.11). Catalysed by aspartate-semialdehyde dehydrogenase: asd (LG402_00025).
3) L-Aspartate 4-semialdehyde <=> L-Homoserine. L-Homoserine + NAD+ <=> L-Aspartate 4-semialdehyde + NADH + H+ (R01773, EC 1.1.1.3). Catalysed by bifunctional aspartokinase / homoserine dehydrogenase 1: thrA. Alternatively: L-Homoserine + NADP+ <=> L-Aspartate 4-semialdehyde + NADPH + H+ (R01775, EC 1.1.1.3). Catalysed by bifunctional aspartokinase / homoserine dehydrogenase 1: thrA.
4) L-Homoserine <=> O-Succinyl-L-homoserine. Succinyl-CoA + L-Homoserine <=> CoA + O-Succinyl-L-homoserine (R01777, EC 2.3.1.46). Catalysed by homoserine O-succinyltransferase/O-acetyltransferase: metA (LG402_18820).
5) O-Succinyl-L-homoserine <=> L-Cystathionine. O-Succinyl-L-homoserine + L-Cysteine <=> L-Cystathionine + Succinate (R03260, EC 2.5.1.48). Catalysed by cystathionine gamma-synthase: metB (LG402_00450).
6) From the product of step 3: L-Homoserine <=> O-Phospho-L-homoserine. ATP + L-Homoserine <=> ADP + O-Phospho-L-homoserine (R01771, EC 2.7.1.39). Catalysed by homoserine kinase: thrB (LG402_03145).
7) O-Phospho-L-homoserine <=> L-Cystathionine. Reaction R13363.
8) L-Cystathionine <=> L-Homocysteine. L-Cystathionine + H2O <=> L-Homocysteine + Ammonia + Pyruvate (R01286, EC 4.4.1.13). Catalysed by cysteine-S-conjugate beta-lyase: metC (LG402_03305), metC (LG402_05980); cysteine-S-conjugate beta-lyase: LG402_09745.
9) L-Homocysteine <=> L-Methionine. 5-Methyltetrahydrofolate + L-Homocysteine <=> Tetrahydrofolate + L-Methionine (R00946, EC 2.1.1.13). Catalysed by 5-methyltetrahydrofolate--homocysteine methyltransferase: metH (LG402_18785). Alternatively: 5-Methyltetrahydropteroyltri-L-glutamate + L-Homocysteine <=> Tetrahydropteroyltri-L-glutamate + L-Methionine (R04405, EC 2.1.1.14). Catalysed by 5-methyltetrahydropteroyltriglutamate--homocysteine methyltransferase: metE (LG402_02060).

Heme biosynthesis, plants and bacteria, glutamate => heme (module M00121, complete in this genome):
1) L-Glutamate <=> L-Glutamyl-tRNA(Glu). tRNA(Glu) + L-Glutamate + ATP <=> L-Glutamyl-tRNA(Glu) + Diphosphate + AMP (R05578, EC 6.1.1.17). Catalysed by glutamyl-tRNA synthetase: gltX (LG402_13680).
2) L-Glutamyl-tRNA(Glu) <=> (S)-4-Amino-5-oxopentanoate. L-Glutamyl-tRNA(Glu) + NADPH + H+ <=> (S)-4-Amino-5-oxopentanoate + tRNA(Glu) + NADP+ (R04109, EC 1.2.1.70). Catalysed by glutamyl-tRNA reductase: hemA (LG402_10870).
3) (S)-4-Amino-5-oxopentanoate <=> 5-Aminolevulinate. Reaction R02272.
4) 5-Aminolevulinate <=> Porphobilinogen. 2 5-Aminolevulinate <=> Porphobilinogen + 2 H2O (R00036, EC 4.2.1.24). Catalysed by porphobilinogen synthase: hemB (LG402_11095).
5) Porphobilinogen <=> Hydroxymethylbilane. 4 Porphobilinogen + H2O <=> Hydroxymethylbilane + 4 Ammonia (R00084, EC 2.5.1.61). Catalysed by hydroxymethylbilane synthase: hemC (LG402_01065).
6) Hydroxymethylbilane <=> Uroporphyrinogen III. Hydroxymethylbilane <=> Uroporphyrinogen III + H2O (R03165, EC 4.2.1.75). Catalysed by uroporphyrinogen-III synthase: hemD (LG402_01060).
7) Uroporphyrinogen III <=> Coproporphyrinogen III. Uroporphyrinogen III <=> Coproporphyrinogen III + 4 CO2 (R03197, EC 4.1.1.37). Catalysed by uroporphyrinogen decarboxylase: hemE (LG402_18895).
8) Coproporphyrinogen III <=> Protoporphyrinogen IX. Coproporphyrinogen III + Oxygen <=> Protoporphyrinogen IX + 2 CO2 + 2 H2O (R03220, EC 1.3.3.3). Catalysed by coproporphyrinogen III oxidase: hemF (LG402_13795). Alternatively: Coproporphyrinogen III + 2 S-Adenosyl-L-methionine <=> Protoporphyrinogen IX + 2 CO2 + 2 L-Methionine + 2 5'-Deoxyadenosine (R06895, EC 1.3.98.3). Catalysed by oxygen-independent coproporphyrinogen III oxidase: hemN (LG402_19420).
9) Protoporphyrinogen IX <=> Protoporphyrin. Protoporphyrinogen IX + 3 Quinone <=> Protoporphyrin + 3 Hydroquinone (R09489, EC 1.3.5.3). Catalysed by menaquinone-dependent protoporphyrinogen oxidase: hemG (LG402_02170).
10) Protoporphyrin <=> Heme. Protoporphyrin + Fe2+ <=> Heme + 2 H+ (R00310, EC 4.98.1.1). Catalysed by protoporphyrin/coproporphyrin ferrochelatase: hemH (LG402_16500).

De novo purine biosynthesis, PRPP + glutamine => IMP (module M00048, complete in this genome):
1) 5-Phospho-alpha-D-ribose 1-diphosphate + L-Glutamine <=> 5-Phosphoribosylamine. 5-Phosphoribosylamine + Diphosphate + L-Glutamate <=> L-Glutamine + 5-Phospho-alpha-D-ribose 1-diphosphate + H2O (R01072, EC 2.4.2.14). Catalysed by amidophosphoribosyltransferase: purF (LG402_13390).
2) 5-Phosphoribosylamine <=> 5'-Phosphoribosylglycinamide. ATP + 5-Phosphoribosylamine + Glycine <=> ADP + Orthophosphate + 5'-Phosphoribosylglycinamide (R04144, EC 6.3.4.13). Catalysed by phosphoribosylamine---glycine ligase: purD (LG402_18870).
3) 5'-Phosphoribosylglycinamide <=> 5'-Phosphoribosyl-N-formylglycinamide. 10-Formyltetrahydrofolate + 5'-Phosphoribosylglycinamide <=> Tetrahydrofolate + 5'-Phosphoribosyl-N-formylglycinamide (R04325, EC 2.1.2.2). Catalysed by phosphoribosylglycinamide formyltransferase 1: purN (LG402_11855).
4) 5'-Phosphoribosyl-N-formylglycinamide <=> 2-(Formamido)-N1-(5'-phosphoribosyl)acetamidine. ATP + 5'-Phosphoribosyl-N-formylglycinamide + L-Glutamine + H2O <=> ADP + Orthophosphate + 2-(Formamido)-N1-(5'-phosphoribosyl)acetamidine + L-Glutamate (R04463, EC 6.3.5.3). Catalysed by phosphoribosylformylglycinamidine synthase: purL (LG402_13980).
5) 2-(Formamido)-N1-(5'-phosphoribosyl)acetamidine <=> Aminoimidazole ribotide. ATP + 2-(Formamido)-N1-(5'-phosphoribosyl)acetamidine <=> ADP + Orthophosphate + Aminoimidazole ribotide (R04208, EC 6.3.3.1). Catalysed by phosphoribosylformylglycinamidine cyclo-ligase: purM (LG402_11850).
6) Aminoimidazole ribotide <=> 5-Carboxyamino-1-(5-phospho-D-ribosyl)imidazole. ATP + Aminoimidazole ribotide + HCO3- <=> ADP + Orthophosphate + 5-Carboxyamino-1-(5-phospho-D-ribosyl)imidazole (R07404, EC 6.3.4.18). Catalysed by 5-(carboxyamino)imidazole ribonucleotide synthase: purK (LG402_16395).
7) 5-Carboxyamino-1-(5-phospho-D-ribosyl)imidazole <=> 1-(5-Phospho-D-ribosyl)-5-amino-4-imidazolecarboxylate. Reaction R07405.
8) 1-(5-Phospho-D-ribosyl)-5-amino-4-imidazolecarboxylate <=> 1-(5'-Phosphoribosyl)-5-amino-4-(N-succinocarboxamide)-imidazole. Reaction R04591.
9) 1-(5'-Phosphoribosyl)-5-amino-4-(N-succinocarboxamide)-imidazole <=> 1-(5'-Phosphoribosyl)-5-amino-4-imidazolecarboxamide. 1-(5'-Phosphoribosyl)-5-amino-4-(N-succinocarboxamide)-imidazole <=> Fumarate + 1-(5'-Phosphoribosyl)-5-amino-4-imidazolecarboxamide (R04559, EC 4.3.2.2). Catalysed by adenylosuccinate lyase: purB (LG402_07655).
10) 1-(5'-Phosphoribosyl)-5-amino-4-imidazolecarboxamide <=> 1-(5'-Phosphoribosyl)-5-formamido-4-imidazolecarboxamide. 10-Formyltetrahydrofolate + 1-(5'-Phosphoribosyl)-5-amino-4-imidazolecarboxamide <=> Tetrahydrofolate + 1-(5'-Phosphoribosyl)-5-formamido-4-imidazolecarboxamide (R04560, EC 2.1.2.3). Catalysed by phosphoribosylaminoimidazolecarboxamide formyltransferase / IMP cyclohydrolase: purH (LG402_18865).
11) 1-(5'-Phosphoribosyl)-5-formamido-4-imidazolecarboxamide <=> IMP. IMP + H2O <=> 1-(5'-Phosphoribosyl)-5-formamido-4-imidazolecarboxamide (R01127, EC 3.5.4.10). Catalysed by phosphoribosylaminoimidazolecarboxamide formyltransferase / IMP cyclohydrolase: purH.

KDO2-lipid A biosynthesis, Raetz pathway, LpxL-LpxM type (module M00060, complete in this genome):
1) UDP-N-acetyl-alpha-D-glucosamine <=> UDP-3-O-(3-hydroxytetradecanoyl)-N-acetylglucosamine. (3R)-3-Hydroxytetradecanoyl-[acyl-carrier protein] + UDP-N-acetyl-alpha-D-glucosamine <=> Acyl-carrier protein + UDP-3-O-(3-hydroxytetradecanoyl)-N-acetylglucosamine (R04567, EC 2.3.1.129). Catalysed by UDP-N-acetylglucosamine acyltransferase: lpxA (LG402_16975).
2) UDP-3-O-(3-hydroxytetradecanoyl)-N-acetylglucosamine <=> UDP-3-O-(3-hydroxytetradecanoyl)-D-glucosamine. UDP-3-O-(3-hydroxytetradecanoyl)-N-acetylglucosamine + H2O <=> UDP-3-O-(3-hydroxytetradecanoyl)-D-glucosamine + Acetate (R04587, EC 3.5.1.108). Catalysed by UDP-3-O-[3-hydroxymyristoyl] N-acetylglucosamine deacetylase: lpxC (LG402_14895).
3) UDP-3-O-(3-hydroxytetradecanoyl)-D-glucosamine <=> UDP-2,3-bis(3-hydroxytetradecanoyl)glucosamine. UDP-3-O-(3-hydroxytetradecanoyl)-D-glucosamine + (3R)-3-Hydroxytetradecanoyl-[acyl-carrier protein] <=> UDP-2,3-bis(3-hydroxytetradecanoyl)glucosamine + Acyl-carrier protein (R04550, EC 2.3.1.191). Catalysed by UDP-3-O-[3-hydroxymyristoyl] glucosamine N-acyltransferase: lpxD (LG402_16985).
4) UDP-2,3-bis(3-hydroxytetradecanoyl)glucosamine <=> Lipid X. Reaction R04549.
5) UDP-2,3-bis(3-hydroxytetradecanoyl)glucosamine + Lipid X <=> Lipid A disaccharide. UDP-2,3-bis(3-hydroxytetradecanoyl)glucosamine + Lipid X <=> UDP + Lipid A disaccharide (R04606, EC 2.4.1.182). Catalysed by lipid-A-disaccharide synthase: lpxB (LG402_16970).
6) Lipid A disaccharide <=> 2,3,2'3'-Tetrakis(3-hydroxytetradecanoyl)-D-glucosaminyl-1,6-beta-D-glucosamine 1,4'-bisphosphate. ATP + Lipid A disaccharide <=> ADP + 2,3,2'3'-Tetrakis(3-hydroxytetradecanoyl)-D-glucosaminyl-1,6-beta-D-glucosamine 1,4'-bisphosphate (R04657, EC 2.7.1.130). Catalysed by tetraacyldisaccharide 4'-kinase: lpxK (LG402_06625).
